Streptomycin biosynthesis in Blautia sp. CAG:237
Subsystem of 1262755.0 (lanl/friendlyNets), a genome-scale metabolic model of Blautia sp. CAG:237. It holds 6 reactions and 7 genes.
The model file names no subsystems; reactions are grouped by the subsystem or pathway that their identifiers have in BiGG, VMH, KEGG or MetaCyc, so a group may be only a fragment of its pathway.

1. dTTP:alpha-D-glucose-1-phosphate thymidylyltransferase (rxn01675_c0), EC 2.7.7.24
   Glucose-1-phosphate + TTP -> PPi + dTDPglucose  (cytosol)
   Genes: CDB76261.1

2. dTDPglucose 4,6-hydro-lyase (rxn01997_c0), EC 4.2.1.46
   dTDPglucose -> H2O + dTDP-4-oxo-6-deoxy-D-glucose  (cytosol)
   Genes: CDB76270.1

3. dTDP-4-dehydro-6-deoxy-D-glucose 3,5-epimerase (rxn02000_c0), EC 5.1.3.13
   dTDP-4-oxo-6-deoxy-D-glucose <-> dTDP-4-oxo-L-rhamnose  (cytosol)
   Genes: CDB76260.1

4. dTDP-6-deoxy-L-mannose:NADP+ 4-oxidoreductase (rxn02003_c0), EC 1.1.1.133
   dTDP-rhamnose + NADP <-> NADPH + H+ + dTDP-4-oxo-L-rhamnose  (cytosol)
   Genes: CDB76254.1 or CDB78818.1

5. 1D-myo-Inositol 3-phosphate phosphohydrolase (rxn00883_c0), EC 3.1.3.25
   Inositol 3-phosphate + H2O -> Phosphate + L-Inositol  (cytosol)
   Genes: CDB78635.1

6. ATP:D-glucose 6-phosphotransferase (rxn00216_c0), EC 2.7.1.1, 2.7.1.2
   ATP + D-Glucose -> ADP + H+ + D-glucose-6-phosphate  (cytosol)
   Genes: CDB77162.1